# Cardiolipin Biosynthesis CL(i-12:0/i-16:0/a-25:0/i-22:0)[rac] (SMP0442639)

Organism: Homo sapiens
Category: Metabolite Pathway / Metabolic

## Summary
Cardiolipin (CL) is an important component of the inner mitochondrial membrane where it constitutes about 20% of the total lipid composition. It is essential for the optimal function of numerous enzymes that are involved in mitochondrial energy metabolism (Wikipedia). Cardiolipin biosynthesis occurs mainly in the mitochondria, but there also exists an alternative synthesis route for CDP-diacylglycerol that takes place in the endoplasmic reticulum. This second route may supplement this pathway. All membrane-localized enzymes are coloured dark green in the image. First, dihydroxyacetone phosphate (or glycerone phosphate) from glycolysis is used by the cytosolic enzyme glycerol-3-phosphate dehydrogenase [NAD(+)] to synthesize sn-glycerol 3-phosphate. Second, the mitochondrial outer membrane enzyme glycerol-3-phosphate acyltransferase esterifies an acyl-group to the sn-1 position of sn-glycerol 3-phosphate to form 1-acyl-sn-glycerol 3-phosphate (lysophosphatidic acid or LPA). Third, the enzyme 1-acyl-sn-glycerol-3-phosphate acyltransferase converts LPA into phosphatidic acid (PA or 1,2-diacyl-sn-glycerol 3-phosphate) by esterifying an acyl-group to the sn-2 position of the glycerol backbone. PA is then transferred to the inner mitochondrial membrane to continue cardiolipin synthesis. Fourth, magnesium-dependent phosphatidate cytidylyltransferase catalyzes the conversion of PA into CDP-diacylglycerol. Fifth, CDP-diacylglycerol--glycerol-3-phosphate 3-phosphatidyltransferase synthesizes phosphatidylglycerophosphate (PGP). Sixth, phosphatidylglycerophosphatase and protein-tyrosine phosphatase dephosphorylates PGP to form phosphatidylglycerol (PG). Last, cardiolipin synthase catalyzes the synthesis of cardiolipin by transferring a phosphatidyl group from a second CDP-diacylglycerol to PG. It requires a divalent metal cation cofactor.

## References
PMID 16678169, PMID 21173190, PMID 22409430, PMID 18238778, PMID 16460752, PMID 24549054, PMID 7772607, PMID 14702039, PMID 17974005